Pathway: Pantothenate and CoA biosynthesis - Acinetobacter baumannii BJAB0715
KEGG pathway abab00770
Organism: Acinetobacter baumannii BJAB0715 (Prokaryotes > Bacteria > other Gammaproteobacteria > Acinetobacter)
Genes are placed on KEGG's reference pathway by orthology. The organism may not use every step.
Class: Metabolism > Metabolism of cofactors and vitamins

[Coenzyme A biosynthesis, pantothenate => CoA (module M00120, complete in this genome)]
Step 1: Pantothenate => D-4'-Phosphopantothenate. ATP + Pantothenate <=> ADP + D-4'-Phosphopantothenate (R03018, EC 2.7.1.33). Catalysed by type III pantothenate kinase: BJAB0715_00786.
Step 2: D-4'-Phosphopantothenate => (R)-4'-Phosphopantothenoyl-L-cysteine. CTP + D-4'-Phosphopantothenate + L-Cysteine <=> CMP + Diphosphate + (R)-4'-Phosphopantothenoyl-L-cysteine (R04231, EC 6.3.2.5). Catalysed by phosphopantothenoylcysteine decarboxylase / phosphopantothenate---cysteine ligase: BJAB0715_03318.
Step 3: (R)-4'-Phosphopantothenoyl-L-cysteine => Pantetheine 4'-phosphate. (R)-4'-Phosphopantothenoyl-L-cysteine <=> Pantetheine 4'-phosphate + CO2 (R03269, EC 4.1.1.36). Catalysed by phosphopantothenoylcysteine decarboxylase / phosphopantothenate---cysteine ligase: BJAB0715_03318.
Step 4: Pantetheine 4'-phosphate <=> Dephospho-CoA. ATP + Pantetheine 4'-phosphate <=> Diphosphate + Dephospho-CoA (R03035, EC 2.7.7.3). Catalysed by pantetheine-phosphate adenylyltransferase: BJAB0715_00833.
Step 5: Dephospho-CoA => CoA. ATP + Dephospho-CoA <=> ADP + CoA (R00130, EC 2.7.1.24). Catalysed by dephospho-CoA kinase: BJAB0715_00367.

[Pantothenate biosynthesis, valine/L-aspartate => pantothenate (module M00119, partly present)]
Step 1: L-Valine <=> 3-Methyl-2-oxobutanoic acid. L-Valine + 2-Oxoglutarate <=> 3-Methyl-2-oxobutanoic acid + L-Glutamate (R01214, EC 2.6.1.42). Catalysed by branched-chain amino acid aminotransferase: BJAB0715_03307.
Step 2: 3-Methyl-2-oxobutanoic acid => 2-Dehydropantoate. 5,10-Methylenetetrahydrofolate + 3-Methyl-2-oxobutanoic acid + H2O <=> Tetrahydrofolate + 2-Dehydropantoate (R01226, EC 2.1.2.11). Catalysed by 3-methyl-2-oxobutanoate hydroxymethyltransferase: BJAB0715_00628.
Step 3: 2-Dehydropantoate <=> (R)-Pantoate. Reaction R02472. No gene is listed for this step.
Step 4: New starting compound: L-Aspartate => beta-Alanine. L-Aspartate <=> beta-Alanine + CO2 (R00489, EC 4.1.1.11). Catalysed by aspartate 1-decarboxylase: BJAB0715_00818.
Step 5: (R)-Pantoate + beta-Alanine => Pantothenate. ATP + (R)-Pantoate + beta-Alanine <=> AMP + Diphosphate + Pantothenate (R02473, EC 6.3.2.1). Catalysed by pantoate--beta-alanine ligase: BJAB0715_00629.

[Further reactions]
* Pantetheine 4'-phosphate <=> Dephospho-CoA. Dephospho-CoA + H2O <=> Pantetheine 4'-phosphate + AMP (R03036, EC 3.6.1.9). Catalysed by nucleoside triphosphate diphosphatase: BJAB0715_00624.
* CoA + Apo-[acyl-carrier protein] => Acyl-carrier protein + Adenosine 3',5'-bisphosphate. CoA + Apo-[acyl-carrier protein] <=> Adenosine 3',5'-bisphosphate + Acyl-carrier protein (R01625, EC 2.7.8.7, 2.7.8.-). Catalysed by enterobactin synthetase component D / holo-[acyl-carrier protein] synthase: BJAB0715_02777; 4'-phosphopantetheinyl transferase: BJAB0715_00168, BJAB0715_00547.
* Pyruvate => (S)-2-Acetolactate. (S)-2-Acetolactate + CO2 <=> 2 Pyruvate (R00226, EC 2.2.1.6). Catalysed by acetolactate synthase I/II/III large subunit: BJAB0715_00562, BJAB0715_01071; acetolactate synthase I/III small subunit: BJAB0715_00563.
* (S)-2-Acetolactate => (R)-2,3-Dihydroxy-3-methylbutanoate. (R)-2,3-Dihydroxy-3-methylbutanoate + NADP+ <=> (S)-2-Acetolactate + NADPH + H+ (R04439, EC 1.1.1.86). Catalysed by ketol-acid reductoisomerase: BJAB0715_00564.
* (R)-2,3-Dihydroxy-3-methylbutanoate => 3-Methyl-2-oxobutanoic acid. (R)-2,3-Dihydroxy-3-methylbutanoate <=> 3-Methyl-2-oxobutanoic acid + H2O (R04441, EC 4.2.1.9). Catalysed by dihydroxy-acid dehydratase: BJAB0715_03841.
* Pantetheine => Pantetheine 4'-phosphate. ATP + Pantetheine <=> ADP + Pantetheine 4'-phosphate (R02971, EC 2.7.1.33). Catalysed by type III pantothenate kinase: BJAB0715_00786.
* N-((R)-Pantothenoyl)-L-cysteine => (R)-4'-Phosphopantothenoyl-L-cysteine. ATP + N-((R)-Pantothenoyl)-L-cysteine <=> ADP + (R)-4'-Phosphopantothenoyl-L-cysteine (R04391, EC 2.7.1.33). Catalysed by type III pantothenate kinase: BJAB0715_00786.

[Modules complete in this genome]
* Valine/isoleucine biosynthesis, pyruvate => valine / 2-oxobutanoate => isoleucine (M00019)
* Coenzyme A biosynthesis, pantothenate => CoA (M00120)
